A KEGG organism pathway
Organism: Yersinia pseudotuberculosis PA3606 (Prokaryotes > Bacteria > Enterobacteria > Yersinia)
Projected from a reference pathway through KEGG orthologs, so not all of it need apply to this organism.

## Genes
  BZ19_1086: DNA polymerase III, theta subunit [K02345; EC 2.7.7.7]
  BZ19_1179: DNA polymerase III, theta subunit [K02345; EC 2.7.7.7]
  dnaQ (BZ19_2337): DNA polymerase III, epsilon subunit [K02342; EC 2.7.7.7]
  dnaE (BZ19_2366): DNA polymerase III, alpha subunit [K02337; EC 2.7.7.7]
  dnaX (BZ19_349): DNA polymerase III, subunit gamma and tau [K02343; EC 2.7.7.7]
  holB (BZ19_1826): DNA polymerase III, delta' subunit [K02341; EC 2.7.7.7]
  holA (BZ19_484): DNA polymerase III, delta subunit [K02340; EC 2.7.7.7]
  BZ19_4075: DNA polymerase III psi subunit [K02344; EC 2.7.7.7]
  BZ19_4008: DNA polymerase III chi subunit, HolC family protein [K02339; EC 2.7.7.7]
  dnaN (BZ19_3413): DNA polymerase III, beta subunit [K02338; EC 2.7.7.7]
  dnaB (BZ19_3846): replicative DNA helicase [K02314; EC 5.6.2.3]
  BZ19_1178: hypothetical protein [K02314; EC 5.6.2.3]
  dnaG (BZ19_2829): DNA primase [K02316; EC 2.7.7.101]
  ssb (BZ19_3851): single-stranded DNA-binding protein [K03111]
  BZ19_2338: RNase H family protein [K03469; EC 3.1.26.4]
  rnhB (BZ19_2367): ribonuclease HII [K03470; EC 3.1.26.4]
  polA (BZ19_3468): DNA polymerase I [K02335; EC 2.7.7.7]
  ligA (BZ19_2083): DNA ligase, NAD-dependent [K01972; EC 6.5.1.2]
  BZ19_3488: NAD-dependent DNA ligase adenylation domain protein [K01972; EC 6.5.1.2]

The pathway described above: DNA replication - Yersinia pseudotuberculosis PA3606
KEGG pathway ypf03030
Class: Genetic Information Processing > Replication and repair

A complex network of interacting proteins and enzymes is required for DNA replication. Generally, DNA replication follows a multistep enzymatic pathway. At the DNA replication fork, a DNA helicase (DnaB or MCM complex) precedes the DNA synthetic machinery and unwinds the duplex parental DNA in cooperation with the SSB or RPA. On the leading strand, replication occurs continuously in a 5 to 3 direction, whereas on the lagging strand, DNA replication occurs discontinuously by synthesis and joining of short Okazaki fragments. In prokaryotes, the leading strand replication apparatus consists of a DNA polymerase (pol III core), a sliding clamp (beta), and a clamp loader (gamma delta complex). The DNA primase (DnaG) is needed to form RNA primers. Normally, during replication of the lagging-strand DNA template, an RNA primer is removed either by an RNase H or by the 5 to 3 exonuclease activity of DNA pol I, and the DNA ligase joins the Okazaki fragments. In eukaryotes, three DNA polymerases (alpha, delta, and epsilon) have been identified. DNA primase forms a permanent complex with DNA polymerase alpha. PCNA and RFC function as a clamp and a clamp loader. FEN 1 and RNase H1 remove the RNA from the Okazaki fragments and DNA ligase I joins the DNA.
